SRR9275004.asm1 (Gibbons-Lab/2021_microbiome_course_data): Nucleotide Metabolism
Organism: an organism or community that the file does not name
14 reactions and 14 genes.
The model file names no subsystems; reactions are grouped by the subsystem or pathway that their identifiers have in BiGG, VMH, KEGG or MetaCyc, so a group may be only a fragment of its pathway.

1. Adenylate kinase (Inorganic triphosphate) (ADK2), EC 2.7.4.3
   AMP + Inorganic triphosphate <=> ADP + Diphosphate  (cytosol)
   Genes: k141_71_130

2. Adenylate kinase (Inorganic triphosphate) (ADK2_1)
   AMP + Inorganic triphosphate <=> ADP + Diphosphate  (cytosol)
   Genes: k141_71_130

3. ADPribose diphosphatase (ADPRDP_1)
   ADPribose + H2O => AMP + Alpha-D-Ribose 5-phosphate + 2 H+  (cytosol)
   Genes: k141_28_27

4. NCAIR synthetase and NCAIR mutase (AIRC4)
   5-amino-1-(5-phospho-D-ribosyl)imidazole + ATP + Bicarbonate => 5-amino-1-(5-phospho-D-ribosyl)imidazole-4-carboxylate + ADP + H+ + Phosphate  (cytosol)
   Genes: k141_28_173 and k141_28_174

5. Aspartate carbamoyltransferase (ASPCT_2)
   L-Aspartate + Carbamoyl phosphate => N-Carbamoyl-L-aspartate + H+ + Phosphate  (cytosol)
   Genes: k141_14_19

6. ATP pyridoxal 5'-phosphotransferase (ATPX5P)
   ATP + Pyridoxamine => ADP + Pyridoxamine 5'-phosphate + H+  (cytosol)
   Genes: k141_15_143

7. DTTP cytidine 5'-phosphotransferase (CDDTPP)
   Cytidine + DTTP <=> CMP + DTDP + H+  (cytosol)

8. NAD kinase dTTP (NADKd)
   DTTP + NAD+ <=> DTDP + NADP+ + H+  (cytosol)
   Genes: k141_28_84

9. CTP synthase  NH3 (CTPS1), EC 6.3.4.2
   ATP + Ammonium + UTP => ADP + CTP + 2 H+ + Phosphate  (cytosol)
   Genes: k141_66_63

10. Dihydoorotic acid dehydrogenase NAD (DHORD6)
   (S)-Dihydroorotate + NAD+ => H+ + NADH + Orotate  (cytosol)
   Genes: k141_14_23 and k141_14_24

11. Glutamyl-tRNA synthetase (GLUTRS_3)
   ATP + L-Glutamate + TRNA (Glu) => AMP + L-Glutamyl-tRNA(Glu) + Diphosphate  (cytosol)
   Genes: k141_33_118

12. 5-Methylcytosine aminohydrolase (MCSNAH), EC 3.5.4.1
   5-Methylcytosine + H2O + H+ => Ammonium + Thymine  (cytosol)
   Genes: k141_15_42 or k141_4_18

13. Purine-nucleoside phosphorylase (Inosine) (PUNP5_1)
   Inosine + Phosphate <=> Hypoxanthine + Alpha-D-Ribose 1-phosphate  (cytosol)

14. ITP cytidine 5'-phosphotransferase (UUPP)
   Cytidine + ITP => CMP + IDP + H+  (cytosol)
   Genes: k141_73_25